One subsystem of 548480.3.PATRIC.KEGGprot.bhi (csbl/cdifficile_diet_interactions), a genome-scale metabolic model of an organism or community that the file does not name: 4 reactions and 1 gene.
The model file names no subsystems; reactions are grouped by the subsystem or pathway that their identifiers have in BiGG, VMH, KEGG or MetaCyc, so a group may be only a fragment of its pathway.
Gene identifiers with a prefix, such as blk:BLNIAS_01547, appear to be sequence matches in KEGG and can belong to other species.

reaction | equation | compartment | EC | gene rule | PMID
Glycochenodeoxycholate amidohydrolase | Glycochenodeoxycholate + H2O <-> Chenodiol + Glycine | cytosol | 3.5.1.24 | blk:BLNIAS_01547 | -
Glycocholate amidohydrolase | Glycocholate + H2O <-> Cholate + Glycine | cytosol | 3.5.1.24 | blk:BLNIAS_01547 | -
Taurocholate amidohydrolase | Taurocholate + H2O <-> Taurine + Cholate | cytosol | 3.5.1.24 | blk:BLNIAS_01547 | -
chenodeoxycholoyltaurine amidohydrolase | Taurochenodeoxycholate + H2O <-> Taurine + Chenodiol | cytosol | 3.5.1.24, 3.5.1.74 | blk:BLNIAS_01547 | -

Subsystem: Primary bile acid biosynthesis